SRR9274694.asm1 (Gibbons-Lab/2021_microbiome_course_data): Membrane Lipid Metabolism
Organism: an organism or community that the file does not name
27 reactions and 16 genes.
The model file names no subsystems; reactions are grouped by the subsystem or pathway that their identifiers have in BiGG, VMH, KEGG or MetaCyc, so a group may be only a fragment of its pathway.

reaction | equation | compartment | EC | gene rule | PMID
Acetyl-CoA carboxylase | Acetyl-CoA + ATP + Bicarbonate → ADP + H+ + Malonyl CoA + Phosphate | cytosol | 6.4.1.2 | k141_1925_109 or k141_211_128 or k141_211_129 or k141_2640_21 or (k141_1144_26 and k141_1925_109) or (k141_1144_46 and k141_1925_109) or (k141_1144_46 and k141_211_128) or (k141_1925_107 and k141_1925_109) or (k141_1925_109 and k141_211_127) or (k141_1144_26 and k141_1925_107 and k141_1925_109) | -
Malonyl-CoA-ACP transacylase | Acyl carrier protein + Malonyl CoA ⇌ CoA + Malonyl-[acyl-carrier protein] | cytosol | 2.3.1.-, 2.3.1.0, 2.3.1.39, 2.3.1.85, 2.3.1.86 | k141_1574_4 or (k141_1574_4 and k141_2452_124) | -
Acyl-CoA dehydrogenase (hexanoyl-CoA) | FAD + Hexanoyl-CoA (n-C6:0CoA) ⇌ FADH2 + Trans-Hex-2-enoyl-CoA | cytosol | 1.3.99.3 | k141_1635_9 | -
3-hydroxyacyl-CoA dehydratase (3-hydroxyhexanoyl-CoA) | (S)-3-Hydroxyhexanoyl-CoA ⇌ H2O + Trans-Hex-2-enoyl-CoA | cytosol | 4.2.1.17, 4.2.1.74 | k141_224_32 or k141_2580_2 | -
Acyl-CoA dehydrogenase (octanoyl-CoA) | FAD + Octanoyl-CoA (n-C8:0CoA) ⇌ FADH2 + Trans-Oct-2-enoyl-CoA | cytosol | 1.3.3.6, 1.3.8.7, 1.3.8.8, 1.3.99.-, 1.3.99.3 | k141_1635_9 | -
3-hydroxyacyl-CoA dehydratase (3-hydroxyoctanoyl-CoA) | (S)-3-Hydroxyoctanoyl-CoA ⇌ H2O + Trans-Oct-2-enoyl-CoA | cytosol | 4.2.1.17, 4.2.1.74 | k141_224_32 or k141_2580_2 | -
Acyl-CoA dehydrogenase (decanoyl-CoA) | Decanoyl-CoA (n-C10:0CoA) + FAD ⇌ Trans-Dec-2-enoyl-CoA + FADH2 | cytosol | 1.3.99.3 | k141_1635_9 | -
3-hydroxyacyl-CoA dehydratase (3-hydroxydecanoyl-CoA) | (S)-3-Hydroxydecanoyl-CoA ⇌ Trans-Dec-2-enoyl-CoA + H2O | cytosol | 4.2.1.17, 4.2.1.74 | k141_224_32 or k141_2580_2 | -
Acyl-CoA dehydrogenase (dodecanoyl-CoA) | Dodecanoyl-CoA (n-C12:0CoA) + FAD ⇌ Trans-Dodec-2-enoyl-CoA + FADH2 | cytosol | 1.3.3.6, 1.3.8.7, 1.3.8.8, 1.3.99.-, 1.3.99.3 | k141_1635_9 | -
3-hydroxyacyl-CoA dehydratase (3-hydroxydodecanoyl-CoA) | (S)-3-Hydroxydodecanoyl-CoA ⇌ Trans-Dodec-2-enoyl-CoA + H2O | cytosol | 4.2.1.17, 4.2.1.74 | k141_224_32 or k141_2580_2 | -
Acyl-CoA dehydrogenase (tetradecanoyl-CoA) | FAD + Tetradecanoyl-CoA (n-C14:0CoA) ⇌ FADH2 + Trans-Tetradec-2-enoyl-CoA | cytosol | 1.3.3.6, 1.3.8.7, 1.3.8.8, 1.3.8.9, 1.3.99.-, 1.3.99.3 | k141_1635_9 | -
3-cis-2-trans-enoyl-CoA isomerase | Tetradecenoyl-CoA (n-C14:1CoA) ⇌ Trans-Tetradec-2-enoyl-CoA | cytosol | 5.3.3.8 | k141_224_32 or k141_2580_2 | -
3-hydroxyacyl-CoA dehydratase (3-hydroxytetradecanoyl-CoA) | (S)-3-Hydroxytetradecanoyl-CoA ⇌ H2O + Trans-Tetradec-2-enoyl-CoA | cytosol | 4.2.1.17, 4.2.1.74 | k141_224_32 or k141_2580_2 | -
Acyl-CoA dehydrogenase (hexadecanoyl-CoA) | FAD + Palmitoyl-CoA (n-C16:0CoA) ⇌ FADH2 + Trans-Hexadec-2-enoyl-CoA | cytosol | 1.3.3.6, 1.3.8.7, 1.3.8.8, 1.3.8.9, 1.3.99.-, 1.3.99.3 | k141_1635_9 | -
3-cis-2-trans-enoyl-CoA isomerase | Hexadecenoyl-CoA (n-C16:1CoA) ⇌ Trans-Hexadec-2-enoyl-CoA | cytosol | 5.3.3.8 | k141_224_32 or k141_2580_2 | -
3-hydroxyacyl-CoA dehydratase (3-hydroxyhexadecanoyl-CoA) | (S)-3-Hydroxyhexadecanoyl-CoA ⇌ H2O + Trans-Hexadec-2-enoyl-CoA | cytosol | 4.2.1.17, 4.2.1.74 | k141_224_32 or k141_2580_2 | -
Acyl-CoA dehydrogenase (octadecanoyl-CoA) | FAD + Stearoyl-CoA (n-C18:0CoA) ⇌ FADH2 + Trans-Octadec-2-enoyl-CoA | cytosol | - | k141_1635_9 | -
3-cis-2-trans-enoyl-CoA isomerase | Octadecenoyl-CoA (n-C18:1CoA) ⇌ Trans-Octadec-2-enoyl-CoA | cytosol | 5.3.3.8 | k141_224_32 or k141_2580_2 | -
3-hydroxyacyl-CoA dehydratase (3-hydroxyoctadecanoyl-CoA) | (S)-3-Hydroxyoctadecanoyl-CoA ⇌ H2O + Trans-Octadec-2-enoyl-CoA | cytosol | 4.2.1.134, 4.2.1.17 | k141_224_32 or k141_2580_2 | -
3-hydroxyacyl-CoA dehydrogenase (acetoacetyl-CoA) | Acetoacetyl-CoA + H+ + NADH ⇌ (S)-3-Hydroxybutanoyl-CoA + NAD+ | cytosol | 1.1.1.35 | k141_294_33 | -
3-hydroxyacyl-CoA dehydratase (3-hydroxybutanoyl-CoA) | (S)-3-Hydroxybutanoyl-CoA ⇌ Crotonoyl-CoA + H2O | cytosol | 4.2.1.150, 4.2.1.17, 4.2.1.55 | k141_224_32 or k141_2580_2 | -
Acyl-CoA dehydrogenase (butanoyl-CoA) | Crotonoyl-CoA + FADH2 → Butanoyl-CoA + FAD | cytosol | - | k141_1635_7 or k141_1635_8 or k141_1635_9 | -
Acetyl-CoA C-acyltransferase (butanoyl-CoA) (r) | Acetyl-CoA + Butanoyl-CoA ⇌ 3-Oxohexanoyl-CoA + CoA | cytosol | 2.3.1.16, 2.3.1.9 | - | -
Acyl-CoA dehydrogenase (butanoyl-CoA) | Butanoyl-CoA + FAD → Crotonoyl-CoA + FADH2 | cytosol | 1.3.3.6, 1.3.8.1, 1.3.8.7, 1.3.99.-, 1.3.99.3 | k141_1635_9 | -
3-hydroxyacyl-CoA dehydratase (3-hydroxypentanoyl-CoA) | 3-Hydroxypentoyl-CoA ⇌ H2O + Pent-2-enoyl-CoA | cytosol | - | k141_224_32 or k141_2580_2 | -
3-hydroxyacyl-CoA dehydrogenase (3-oxooctadecanoyl-CoA), peroxisomal | 3-Oxooctadecanoyl-CoA + H+ + NADH ⇌ (S)-3-Hydroxyoctadecanoyl-CoA + NAD+ | cytosol | 1.1.1.35 | - | -
3-hydroxyacyl-CoA dehydrogenase (3-oxooctadecanoyl-CoA) | (S)-3-Hydroxyoctadecanoyl-CoA + NAD+ → 3-Oxooctadecanoyl-CoA + H+ + NADH | cytosol | 1.1.1.35 | k141_224_32 | -